Glycerophospholipid metabolism in Limosilactobacillus antri DSM 16041
Subsystem of Lactobacillus antri DSM 16041 (Tjmoutinho/Lactobacillus), a genome-scale metabolic model of Limosilactobacillus antri DSM 16041. It holds 9 reactions and 6 genes.
The model file names no subsystems; reactions are grouped by the subsystem or pathway that their identifiers have in BiGG, VMH, KEGG or MetaCyc, so a group may be only a fragment of its pathway.

reaction | equation | compartment | EC | gene rule | PMID
rxn00758_c: sn-Glycero-3-phosphocholine glycerophosphohydrolase | H2O + Glycerophosphocholine => H+ + Glycerol-3-phosphate + Choline | cytosol | 3.1.4.2, 3.1.4.46 | 525309_._3_._peg_._1167 | -
rxn00612_c: sn-Glycerol-3-phosphate:NADP+ 2-oxidoreductase | NADP + Glycerol-3-phosphate <=> NADPH + H+ + Glycerone-phosphate | cytosol | 1.1.1.94 | 525309_._3_._peg_._1059 or 525309_._3_._peg_._1059 | -
rxn00611_c: sn-Glycerol-3-phosphate:NAD+ 2-oxidoreductase | NAD + Glycerol-3-phosphate <=> NADH + H+ + Glycerone-phosphate | cytosol | 1.1.1.8, 1.1.1.94 | 525309_._3_._peg_._1059 or 525309_._3_._peg_._1059 | -
rxn05919_c: Acyl-CoA:glycerone-phosphate O-acyltransferase | Glycerone-phosphate + Acyl-CoA <=> CoA + Acylglycerone phosphate | cytosol | 2.3.1.42 | 525309_._3_._peg_._101 | -
rxn01073_c: sn-Glycero-3-phosphoethanolamine glycerophosphohydrolase | H2O + Glycerophosphoethanolamine <=> H+ + Glycerol-3-phosphate + Aminoethanol | cytosol | 3.1.4.2, 3.1.4.46 | 525309_._3_._peg_._1167 | -
rxn00621_c: CTP:sn-glycerol-3-phosphate cytidylyltransferase | CTP + Glycerol-3-phosphate => PPi + CDPglycerol | cytosol | 2.7.7.39 | - | -
rxn00539_c: ethanolamine ammonia-lyase (acetaldehyde-forming) | Aminoethanol <=> NH3 + Acetaldehyde | cytosol | 4.3.1.7 | 525309_._3_._peg_._711 | -
rxn00751_c: ATP:choline phosphotransferase | ATP + Choline <=> ADP + H+ + Phosphocholine | cytosol | 2.7.1.32 | 525309_._3_._peg_._143 | -
rxn01479_c: CTP:ethanolamine-phosphate cytidylyltransferase | CTP + Phosphoethanolamine <=> PPi + CDPethanolamine | cytosol | 2.7.7.14 | 525309_._3_._peg_._273 | -